# Amino Sugar and Nucleotide Sugar Metabolism I (SMP0426088)

Organism: Alcaligenes faecalis subsp. faecalis NBRC 13111
Category: Metabolite Pathway / Metabolic
Propagated by homology from SMP0000905

## Summary
The synthesis of amino sugars and nucleotide sugars starts with the phosphorylation of N-Acetylmuramic acid (MurNac) through its transport from the periplasmic space to the cytoplasm. Once in the cytoplasm, MurNac and water undergo a reversible reaction through a N-acetylmuramic acid 6-phosphate etherase, producing a D-lactic acid and N-Acetyl-D-Glucosamine 6-phosphate. This latter compound can also be introduced into the cytoplasm through a phosphorylating PTS permase in the inner membrane that allows for the transport of N-Acetyl-D-glucosamine from the periplasmic space. N-Acetyl-D-Glucosamine 6-phosphate can also be obtained from chitin dependent reactions. Chitin is hydrated through a bifunctional chitinase to produce chitobiose. This in turn gets hydrated by a beta-hexosaminidase to produce N-acetyl-D-glucosamine. The latter undergoes an atp dependent phosphorylation leading to the production of N-Acetyl-D-Glucosamine 6-phosphate. N-Acetyl-D-Glucosamine 6-phosphate is then be deacetylated in order to produce Glucosamine 6-phosphate through a N-acetylglucosamine-6-phosphate deacetylase. This compound can either be isomerized or deaminated into Beta-D-fructofuranose 6-phosphate through a glucosamine-fructose-6-phosphate aminotransferase and a glucosamine-6-phosphate deaminase respectively. Glucosamine 6-phosphate undergoes a reversible reaction to glucosamine 1 phosphate through a phosphoglucosamine mutase. This compound is then acetylated through a bifunctional protein glmU to produce a N-Acetyl glucosamine 1-phosphate. N-Acetyl glucosamine 1-phosphate enters the nucleotide sugar synthesis by reacting with UTP and hydrogen ion through a bifunctional protein glmU releasing pyrophosphate and a Uridine diphosphate-N-acetylglucosamine.This compound can either be isomerized into a UDP-N-acetyl-D-mannosamine or undergo a reaction with phosphoenolpyruvic acid through UDP-N-acetylglucosamine 1-carboxyvinyltransferase releasing a phosphate and a UDP-N-Acetyl-alpha-D-glucosamine-enolpyruvate. UDP-N-acetyl-D-mannosamine undergoes a NAD dependent dehydrogenation through a UDP-N-acetyl-D-mannosamine dehydrogenase, releasing NADH, a hydrogen ion and a UDP-N-Acetyl-alpha-D-mannosaminuronate, This compound is then used in the production of enterobacterial common antigens. UDP-N-Acetyl-alpha-D-glucosamine-enolpyruvate is reduced through a NADPH dependent UDP-N-acetylenolpyruvoylglucosamine reductase, releasing a NADP and a UDP-N-acetyl-alpha-D-muramate. The latter is also involved in the D-glutamine and D-glutamate metabolism.